AGORA2 Bacillus cereus BAG1X2 3, a genome-scale metabolic model of Bacillus cereus BAG1X2 3: subsystems with one or two reactions

1. Salicylate hydroxylase (EC 1.14.13.1)
   1-Hydroxy-2-naphthoate + 2 proton + Nicotinamide adenine dinucleotide - reduced + O2 -> 1,2-Naphthalenediol + Carbon dioxide + Water + Nicotinamide adenine dinucleotide  (cytosol)
   Genes: ICM_RS07785
2. salicylate,NADH:oxygen oxidoreductase (1-hydroxylating, decarboxylating), EC 1.14.13.1
   proton + Nicotinamide adenine dinucleotide - reduced + O2 + Salicylic acid, o-Hydroxybenzoic acid -> Catechol + Carbon dioxide + Water + Nicotinamide adenine dinucleotide  (cytosol)
   Genes: ICM_RS07785
Subsystem: Polycyclic aromatic hydrocarbon degradation

1. D-Arginine:2-oxoglutarate aminotransferase
   2-Oxocarboxylate + D-arginine <-> 5-Guanidino-2-oxopentanoate + D-Amino acid + proton  (cytosol)
   Genes: WP_016081777.1 or WP_016079704.1
2. D-Ornithine:2-oxoglutarate aminotransferase
   2-Oxocarboxylate + D-ornithinium(1+) <-> 5-amino-2-oxopentanoic acid + D-Amino acid + proton  (cytosol)
   Genes: WP_016081777.1 or WP_016079704.1
Subsystem: D-Arginine and D-ornithine metabolism

1. (3S)-3-Hydroxyacyl-CoA:NAD+ oxidoreductase
   (Hydroxymethylphenyl)succinyl-CoA + Nicotinamide adenine dinucleotide <-> Benzoylsuccinyl-CoA + proton + Nicotinamide adenine dinucleotide - reduced  (cytosol)
   Genes: ICM_RS21890
2. 4-Carboxymethyl-4-methylbut-2-en-1,4-olide methylmutase
   4-Methylmuconolactone <-> 3-Methylmuconolactone  (cytosol)
   Genes: WP_000839367.1
Subsystem: Toluene degradation

1. 3-Hydroxypropionyl-CoA hydro-lyase
   3-hydroxypropanoyl-CoA(4-) <-> Water + acryloyl-CoA(4-)  (cytosol)
   Genes: WP_016081564.1 or WP_029441717.1 or WP_016079825.1 or WP_016080227.1 or ICM_RS19370 or WP_000776360.1 or ICM_RS29995 or WP_000914181.1 or WP_016081724.1 or WP_016080145.1
2. 3-Hydroxypropionyl-CoA Synthatase
   3-hydroxypropanoyl-CoA(4-) + ADP + hydrogenphosphate <-> 3-hydroxypropionate + ATP + Coenzyme A  (cytosol)
   Genes: ICM_RS08465
Subsystem: Carbon fixation pathways in prokaryotes

1. 2-Aminobut-2-enoate aminohydrolase (spontaneous)
   2-Aminobut-2-enoate + Water <-> 2-Oxobutanoate + Ammonium  (cytosol)
   Genes: WP_016080995.1
Subsystem: Glycine, serine and threonine metabolism

1. acetyl-CoA:pseudotropine O-acetyltransferase
   Acetyl-CoA + Pseudotropine <-> Acetylpseudotropine + Coenzyme A  (cytosol)
   Genes: WP_000764675.1 or ICM_RS17655
2. acyl-CoA:pseudotropine O-acyltransferase
   Acyl coenzyme A + Pseudotropine <-> Coenzyme A + proton + O-Acylpseudotropine  (cytosol)
   Genes: WP_000764675.1 or ICM_RS17655
Subsystem: Tropane, piperidine and pyridine alkaloid biosynthesis

1. 2 aminoethylphosphonate pyruvate transaminase, EC 2.6.1.37
   (2-Aminoethyl)phosphonate + Pyruvate -> L-alanine + Phosphonoacetaldehyde  (cytosol)
   Genes: ICM_RS03625
2. Phosphonoacetate phosphonohydrolase
   Water + Phosphonoacetate <-> Acetate + hydrogenphosphate  (cytosol)
   Genes: WP_016080856.1
Subsystem: Phosphonate and phosphinate metabolism

1. biuret amidohydrolase
   Biuret + Water <-> Allophanate + Ammonium  (cytosol)
   Genes: WP_016080512.1 or WP_000957048.1 or ICM_RS16055 or ICM_RS16655
2. Biuret amidohydrolase
   Biuret + Water + proton <-> Carbon dioxide + Ammonium + Urea  (cytosol)
   Genes: WP_000957048.1 or ICM_RS16055 or ICM_RS16655 or WP_016080512.1
Subsystem: Atrazine degradation

1. (3S)-citryl-CoA oxaloacetate-lyase (acetyl-CoA-forming)
   (3S)-Citryl-CoA <-> Acetyl-CoA + proton + Oxaloacetate  (cytosol)
   Genes: ICM_RS00325
Subsystem: C5-branched dibasic acid metabolism

1. Cytochrome Cbb3 oxidase (Ubiquinol), EC 1.10.3.10
   4 proton [cytosol] + 0.5 O2 [cytosol] + Ubiquinol-8 [cytosol] -> Water [cytosol] + 4 proton [extracellular space] + Ubiquinone-8 [cytosol]
   Genes: 1053175.3.4526_8.peg or 1053175.3.4527_7.peg or 1053175.3.4528_6.peg or 1053175.3.4529_5.peg
2. Inorganic Diphosphatase, EC 3.6.1.1
   Water + Diphosphate -> proton + 2 hydrogenphosphate  (cytosol)
   Genes: ICM_RS11010 or WP_016081275.1
Subsystem: Oxidative phosphorylation

1. 2,3-Dimethylmalate pyruvate-lyase
   2,3-Dimethylmalate <-> Propionate + Pyruvate  (cytosol)
   Genes: WP_016079909.1
Subsystem: Nicotine degradation

1. glutamyl-tRNA reductase, EC 1.2.1.70
   L-Glutamyl-tRNA(Glu) + proton + Nicotinamide adenine dinucleotide phosphate - reduced -> L-Glutamate 1-semialdehyde + Nicotinamide adenine dinucleotide phosphate + tRNA (Glu)  (cytosol)
   Genes: ICM_RS19145 or WP_016080167.1
2. Glutamyl-tRNA synthetase, EC 6.1.1.17
   ATP + L-glutamate + tRNA (Glu) -> AMP + L-Glutamyl-tRNA(Glu) + Diphosphate  (cytosol)
   Genes: ICM_RS26810
Subsystem: tRNA Charging

1. Beta-Galactosidase, EC 3.2.1.23
   gibberellin A1(1-) + Water -> GA2 + D-Galactose  (cytosol)
   Genes: ICM_RS27870 or WP_016080561.1 or ICM_RS27895 or ICM_RS09575
Subsystem: Glycosphingolipid metabolism

1. Glutathione Peroxidase, EC 1.11.1.9
   5(S)-HPETE(1-) + 2 Reduced glutathione -> 5(S)-HETE + Oxidized glutathione + Water  (cytosol)
   Genes: WP_016081889.1
Subsystem: Arachidonic acid metabolism

1. S-Adenosyl-L-Methionine:Protein-C-Terminal-S-Farnesyl-L-Cysteine O-Methyltransferase, EC 2.1.1.100
   Protein C-Terminal S-Farnesyl-L-Cysteine + S-Adenosyl-L-methionine -> Protein C-Terminal S-Farnesyl-L-Cysteine Methyl Ester + S-Adenosyl-L-homocysteine + proton  (cytosol)
   Genes: WP_000389102.1
Subsystem: Ubiquinone synthesis

1. isochorismatase, EC 3.3.2.1
   Water + Isochorismate -> 2,3-Dihydro-2,3-dihydroxybenzoate + Pyruvate  (cytosol)
   Genes: WP_016083727.1 or WP_016080279.1 or WP_016081716.1 or ICM_RS11655 or WP_000816771.1 or WP_016082358.1 or WP_016081173.1 or ICM_RS11660 or ICM_RS04940 or ICM_RS22275 or WP_016082214.1 or ICM_RS28020 or ICM_RS18120
2. Isochorismate pyruvate-lyase (salicylate-forming), EC 4.1.99.-
   Isochorismate -> Pyruvate + Salicylic acid, o-Hydroxybenzoic acid  (cytosol)
   Genes: WP_016080310.1 or ICM_RS17850
Subsystem: Biosynthesis of siderophore group nonribosomal peptides

1. 3-Sulfoalanine Carboxy-Lyase, EC 4.1.1.15, 4.1.1.29
   L-cysteate(1-) + proton -> Carbon dioxide + Taurine  (cytosol)
   Genes: WP_016079528.1 or WP_016080448.1 or ICM_RS16590
2. L-arginine:taurine amidinotransferase
   L-arginine + Taurine <-> Ornithine + Taurocyamine  (cytosol)
   Genes: ICM_RS29605 or ICM_RS13430 or WP_000667688.1
Subsystem: Taurine and hypotaurine metabolism

1. [Protein]-L-serine epimerase
   Protein serine <-> [Protein]-D-serine  (cytosol)
   Genes: WP_000774005.1 or ICM_RS19230
2. ATP:protein-L-histidine N(pi)-phosphotransferase
   ATP + Protein histidine -> ADP + proton + Protein N-pros-phosphohistidine  (cytosol)
   Genes: ICM_RS19925 or WP_016080076.1
Subsystem: Histone phosphorylation

1. cis-2-Methyl-5-isopropylhexa-2,5-dienal dehydrogenase
   cis-2-Methyl-5-isopropylhexa-2,5-dienal + Water + Nicotinamide adenine dinucleotide <-> cis-2-Methyl-5-isopropylhexa-2,5-dienoic acid + 2 proton + Nicotinamide adenine dinucleotide - reduced  (cytosol)
   Genes: ICM_RS15720 or WP_016080543.1 or ICM_RS08795 or WP_016081670.1
2. trans-2-Methyl-5-isopropylhexa-2,5-dienal dehydrogenase
   Water + Nicotinamide adenine dinucleotide + trans-2-Methyl-5-isopropylhexa-2,5-dienal <-> 2 proton + Nicotinamide adenine dinucleotide - reduced + trans-2-Methyl-5-isopropylhexa-2,5-dienoic acid  (cytosol)
   Genes: WP_016081670.1 or ICM_RS08795 or WP_016080543.1 or ICM_RS15720
Subsystem: Limonene and pinene degradation

1. N-Methyl-2-oxoglutaramate methylamidohydrolase
   Water + N-Methyl-2-oxoglutaramate <-> 2-Oxoglutarate + methylammonium  (cytosol)
   Genes: WP_016081938.1 or WP_016081516.1
Subsystem: Primary amine metabolism

1. (Z)-phenylacetaldehyde-oxime hydro-lyase
   (Z)-Phenylacetaldehyde oxime <-> Benzyl cyanide + Water  (cytosol)
   Genes: WP_016083959.1 or ICM_RS27605 or ICM_RS07045 or WP_016084547.1
Subsystem: Cyanoamino acid metabolism

1. phosphonoacetaldehyde hydrolase, EC 3.11.1.1
   Water + Phosphonoacetaldehyde -> Acetaldehyde + hydrogenphosphate  (cytosol)
   Genes: WP_016082378.1 or ICM_RS03620
Subsystem: Aminophosphonate metabolism

1. RE1944, EC 2.3.1.65
   ATP + Lipoate <-> lipoyl-AMP(1-) + Diphosphate  (cytosol)
   Genes: ICM_RS02400
Subsystem: Lipoate metabolism

1. triphosphoribosyl-dephospho-CoA synthase
   ATP + Dephospho-CoA + proton <-> Adenine + 2-(5-triphosphoribosyl)-3-dephospho-CoA  (cytosol)
   Genes: ICM_RS23325 or ICM_RS16235 or WP_000517539.1
2. Peptide-methionine thioredoxin-disulfide S-oxidoreductase
   Water + Peptide-L-methionine + Oxidized thioredoxin <-> Peptide-L-methionine (R)-S-oxide + Reduced thioredoxin  (cytosol)
   Genes: ICM_RS23950
Subsystem: Others